# Acarbose and validamycin biosynthesis - Enterobacteriaceae bacterium ENNIH2
KEGG pathway ebc00525
Organism: Enterobacteriaceae bacterium ENNIH2 (Prokaryotes > Bacteria > Enterobacteria > unclassified Enterobacteriaceae)
The steps and any description are KEGG's general ones. This genome's genes are matched to them by orthology.
Only part of this genome's gene assignments is listed here.
Class: Metabolism > Biosynthesis of other secondary metabolites

Reactions
D-Glucose 1-phosphate => dTDP-glucose. dTTP + D-Glucose 1-phosphate <=> Diphosphate + dTDP-glucose (R02328, EC 2.7.7.24). Catalysed by glucose-1-phosphate thymidylyltransferase: rfbA (C2U52_18425).
dTDP-glucose => dTDP-4-oxo-6-deoxy-D-glucose. dTDP-glucose <=> dTDP-4-oxo-6-deoxy-D-glucose + H2O (R06513, EC 4.2.1.46). Catalysed by dTDP-glucose 4,6-dehydratase: rfbB (C2U52_18420).
